Propanoate metabolism in Pseudomonas aeruginosa 9BR
Subsystem of AGORA2 Pseudomonas aeruginosa 9BR, a genome-scale metabolic model of Pseudomonas aeruginosa 9BR, version 2.01. It holds 16 reactions and 38 genes.
Reactions are grouped by the subsystem they have in other AGORA2 strains.

reaction | equation | compartment | EC | gene rule | PMID
2HBO: 2-Hydroxybutyrate:NAD+ Oxidoreductase | 2-Hydroxybutyrate + NAD+ <=> 2-Oxobutanoate + H+ + NADH | cytoplasm | 1.1.1.27 | GW5_RS0113160 or GW5_RS0127855 | -
AACOAT: Acetoacetyl Coenzyme A:Acetate Coa-Transferase | Acetoacetate + ATP + CoA => Acetoacetyl-CoA + AMP + Diphosphate | cytoplasm | 6.2.1.16 | GW5_RS0114325 or WP_019726131.1 or GW5_RS0110915 or ((GW5_RS0113365 or WP_003091644.1 or GW5_RS0119215 or WP_003103012.1 or GW5_RS0119210 or GW5_RS0122255 or GW5_RS0108915 or GW5_RS0114325 or WP_003091643.1 or GW5_RS0117090) and unknown gene) | -
MMCOAH: (S)-Methylmalonyl-CoA hydrolase | H2O + (S)-methylmalonyl-CoA(5-) <=> Methylmalonate + CoA + H+ | cytoplasm | - | GW5_RS0131765 or GW5_RS0115585 or GW5_RS0121395 | -
MMSAD4i: 3-Oxopropanoate:NADP+ oxidoreductase (decarboxylating, CoA-acetylating) irreversible | CoA + 3-oxopropanoate + NADP+ => Acetyl-CoA + CO2 + NADPH | cytoplasm | - | GW5_RS0101360 | -
MALCOAPYRCT: Malonyl CoA pyruvate carboxytransferase | Malonyl-CoA + Pyruvate <=> Acetyl-CoA + Oxaloacetate | cytoplasm | - | GW5_RS0102075 or WP_003084569.1 | -
MCITS: 2-Methylcitrate Synthase | H2O + Oxaloacetate + Propanoyl-CoA => 2-methylcitrate(3-) + CoA + H+ | cytoplasm | 2.3.3.5 | GW5_RS0104370 | -
MCITD: 2-methylcitrate dehydratase | 2-methylcitrate(3-) => (Z)-but-2-ene-1,2,3-tricarboxylate + H2O | cytoplasm | 4.2.1.79 | WP_019725842.1 or WP_004348281.1 or GW5_RS0104355 or GW5_RS0104365 | -
MICITD: 2-methylisocitrate dehydratase | (Z)-but-2-ene-1,2,3-tricarboxylate + H2O => (2S,3R)-3-hydroxybutane-1,2,3-tricarboxylate | cytoplasm | 4.2.1.99 | - | -
MCITL2: methylisocitrate lyase | (2S,3R)-3-hydroxybutane-1,2,3-tricarboxylate <=> Pyruvate + Succinate | cytoplasm | 4.1.3.30 | WP_003103044.1 or GW5_RS0104375 | -
PYRCT: S 2 Methyl 3 oxopropanoyl CoA pyruvate carboxyltransferase | (S)-methylmalonyl-CoA(5-) + Pyruvate <=> Oxaloacetate + Propanoyl-CoA | cytoplasm | - | WP_003084569.1 or GW5_RS0102075 | -
PTA2: Phosphate acetyltransferase | phosphate + Propanoyl-CoA => CoA + Propanoyl phosphate | cytoplasm | 2.3.1.8 | GW5_RS0104560 or WP_003114221.1 | -
PPAKr: Propionate kinase | ADP + Propanoyl phosphate <=> ATP + Propionate | cytoplasm | 2.7.2.1 | GW5_RS0104565 | -
ACCOAL: Acetate Coenzyme A Ligase (ADP-Forming) | ATP + CoA + Propionate => ADP + phosphate + Propanoyl-CoA | cytoplasm | 6.2.1.13 | (GW5_RS0127655 or GW5_RS0104825 or WP_003095161.1 or WP_003110260.1) and GW5_RS0120510 | -
ACS2: Acetyl Coenzyme A Synthase (Propionate) | ATP + CoA + Propionate => AMP + Propanoyl-CoA + Diphosphate | cytoplasm | 6.2.1.17 | GW5_RS0120510 | -
MMSAD5: 3-Oxopropanoate:NADP+ oxidoreductase (decarboxylating, CoA-acetylating) | CoA + 3-oxopropanoate + NADP+ <=> H+ + Malonyl-CoA + NADPH | cytoplasm | - | WP_003111187.1 or GW5_RS0118240 or GW5_RS0119265 or GW5_RS0101360 | -
MMTSAD: malonate-semialdehyde dehydrogenase (acetylating) | 2-methyl-3-oxopropanoate + CoA + NAD+ => H+ + (R)-methylmalonyl-CoA(5-) + NADH | cytoplasm | - | GW5_RS0101360 | -

Genes: GW5_RS0113160, GW5_RS0127855, GW5_RS0114325, WP_019726131.1, GW5_RS0110915, GW5_RS0113365, WP_003091644.1, GW5_RS0119215, WP_003103012.1, GW5_RS0119210, GW5_RS0122255, GW5_RS0108915, WP_003091643.1, GW5_RS0117090, GW5_RS0127655, GW5_RS0104825, WP_003095161.1, WP_003110260.1, GW5_RS0120510, GW5_RS0102075, WP_003084569.1, WP_019725842.1, WP_004348281.1, GW5_RS0104355, GW5_RS0104365, WP_003103044.1, GW5_RS0104375, GW5_RS0104370, GW5_RS0131765, GW5_RS0115585, GW5_RS0121395, GW5_RS0101360, WP_003111187.1, GW5_RS0118240, GW5_RS0119265, GW5_RS0104565, GW5_RS0104560, WP_003114221.1